5-aminoimidazole ribonucleotide biosynthesis I in an organism or community that the file does not name
Subsystem of CH (cumbof/muODE), a genome-scale metabolic model of an organism or community that the file does not name. It holds 5 reactions and 5 genes.

- H2O + PRPP + L-Glutamine => PPi + H+ + L-Glutamate + 5-Phosphoribosylamine in the cytosol. 5-phosphoribosylamine:diphosphate phospho-alpha-D-ribosyltransferase (glutamate-amidating) (EC 2.4.2.14), encoded by CP036523_1_2077 or CP036523_1_2126.
- ATP + Glycine + 5-Phosphoribosylamine => Phosphate + H+ + ADP + GAR in the cytosol. 5-Phospho-D-ribosylamine:glycine ligase (ADP-forming) (EC 6.3.4.13), encoded by CP036523_1_2122.
- 10-Formyltetrahydrofolate + GAR <=> H+ + Tetrahydrofolate + N-Formyl-GAR in the cytosol. 10-Formyltetrahydrofolate:5'-phosphoribosylglycinamide formyltransferase (EC 2.1.2.2), encoded by CP036523_1_2124.
- H2O + ATP + L-Glutamine + N-Formyl-GAR => Phosphate + H+ + ADP + L-Glutamate + 5'-Phosphoribosylformylglycinamidine in the cytosol. 5'-Phosphoribosylformylglycinamide:L-glutamine amido-ligase (ADP-forming) (EC 6.3.5.3), no gene assigned.
- ATP + 5'-Phosphoribosylformylglycinamidine => Phosphate + H+ + ADP + AIR in the cytosol. 2-(Formamido)-N1-(5-phosphoribosyl)acetamidine cyclo-ligase (ADP-forming) (EC 6.3.3.1), encoded by CP036523_1_2125.

Genes: CP036523_1_2077, CP036523_1_2126, CP036523_1_2122, CP036523_1_2125, CP036523_1_2124